One subsystem of iCTB272 (ssbio/c_trachomatis), a genome-scale metabolic model of an organism or community that the file does not name: 32 reactions and 11 genes.
The model file names no subsystems; reactions are grouped by the subsystem or pathway that their identifiers have in BiGG, VMH, KEGG or MetaCyc, so a group may be only a fragment of its pathway.

1. (3R)-3-Hydroxybutanoyl-[acyl-carrier-protein] hydro-lyase, EC 2.3.1.86, 4.2.1.58, 4.2.1.59, 2.3.1.85, 4.2.1.61
   (R)-3-Hydroxyoctanoyl-[acyl-carrier protein] ⇌ H2O + (2E)-Octenoyl-[acp]  (cytosol)
   Genes: CTL0803
   KEGG R04537; MetaNetX MNXR94888

2. Octanoyl-[acyl-carrier protein]:malonyl-CoA C-acyltransferase(decarboxylating, oxoacyl- and enoyl-reducing), EC 2.3.1.86, 1.3.1.9
   NADH + H+ + (2E)-Octenoyl-[acp] → NAD + Octanoyl-ACP  (cytosol)
   Genes: CTL0363
   KEGG R04958; MetaNetX MNXR109249

3. Octanoyl-[acyl-carrier protein]:malonyl-[acyl-carrier-protein] C-acyltransferase (decarboxylating), EC 2.3.1.86, 2.3.1.180, 2.3.1.179, 2.3.1.41, 2.3.1.85
   Octanoyl-ACP + Malonyl-acyl-carrierprotein- → CO2 + 3-oxodecanoyl-acp + ACP  (cytosol)
   Genes: CTL0139
   KEGG R04960; MetaNetX MNXR109251

4. (3R)-3-Hydroxydecanoyl-[acyl-carrier-protein]:NADP+ oxidoreductase, EC 1.1.1.100, 2.3.1.86, 2.3.1.85
   NADP + (R)-3-Hydroxydecanoyl-[acyl-carrier protein] ⇌ NADPH + H+ + 3-oxodecanoyl-acp  (cytosol)
   Genes: CTL0493
   KEGG R04534; MetaNetX MNXR94941

5. [Acyl-carrier-protein] acetyltransferase
   CoA + H+ + hexadecanoyl-acp ⇌ Palmitoyl-CoA + ACP  (cytosol)
   Genes: CTL0494
   KEGG R10700; MetaNetX MNXR114020

6. Malonyl-CoA:[acyl-carrier-protein] S-malonyltransferase, EC 2.3.1.39, 2.3.1.86, 2.3.1.85
   H+ + Malonyl-CoA + ACP ⇌ CoA + Malonyl-acyl-carrierprotein-  (cytosol)
   Genes: CTL0494 or CTL0492
   Rhea 41795; KEGG R01626; MetaNetX MNXR101421

7. butyryl-[acyl-carrier protein]:malonyl-[acyl-carrier-protein] C-acyltransferase (decarboxylating), EC 2.3.1.86, 2.3.1.180, 2.3.1.179, 2.3.1.41, 2.3.1.85
   Butyryl-ACP + Malonyl-acyl-carrierprotein- → CO2 + 3-Oxohexanoyl-[acp] + ACP  (cytosol)
   Genes: CTL0139
   Rhea 42251; KEGG R04952; MetaNetX MNXR109245

8. (3R)-3-Hydroxyhexanoyl-[acyl-carrier-protein]:NADP+ oxidoreductase, EC 1.1.1.100, 2.3.1.86, 2.3.1.85
   NADP + D-3-Hydroxyhexanoyl-[acp] ⇌ NADPH + 3-Oxohexanoyl-[acp]  (cytosol)
   Genes: CTL0493
   KEGG R04953; MetaNetX MNXR94952, MNXR122847

9. acetyl-CoA:[acyl-carrier-protein] S-acetyltransferase, EC 2.3.1.86, 2.3.1.180, 2.3.1.179, 2.3.1.85, 2.3.1.38
   Acetyl-CoA + ACP ⇌ CoA + Acetyl-ACP  (cytosol)
   Genes: CTL0492
   KEGG R01624; MetaNetX MNXR95376

10. Acyl-[acyl-carrier-protein]:malonyl-[acyl-carrier-protein] C-acyltransferase (decarboxylating), EC 2.3.1.86, 2.3.1.180, 2.3.1.179, 2.3.1.41, 2.3.1.85
   Malonyl-acyl-carrierprotein- + Acetyl-ACP → CO2 + Acetoacetyl-ACP + ACP  (cytosol)
   Genes: CTL0139
   KEGG R04355; MetaNetX MNXR100912

11. (3R)-3-Hydroxybutanoyl-[acyl-carrier protein]:NADP+ oxidoreductase, EC 1.1.1.100, 2.3.1.86, 2.3.1.85
   NADP + (R)-3-Hydroxybutanoyl-[acyl-carrier protein] ⇌ NADPH + Acetoacetyl-ACP  (cytosol)
   Genes: CTL0493
   KEGG R04533; MetaNetX MNXR94951

12. hexanoyl-[acyl-carrier protein]:malonyl-[acyl-carrier-protein] C-acyltransferase (decarboxylating), EC 2.3.1.86, 2.3.1.180, 2.3.1.179, 2.3.1.41, 2.3.1.85
   H+ + Hexanoyl-ACP + Malonyl-acyl-carrierprotein- → CO2 + 3-oxooctanoyl-acp + ACP  (cytosol)
   Genes: CTL0139
   KEGG R04957; MetaNetX MNXR109248

13. (3R)-3-Hydroxyoctanoyl-[acyl-carrier-protein]:NADP+ oxidoreductase, EC 1.1.1.100, 2.3.1.86, 2.3.1.85
   NADP + (R)-3-Hydroxyoctanoyl-[acyl-carrier protein] ⇌ NADPH + H+ + 3-oxooctanoyl-acp  (cytosol)
   Genes: CTL0493
   KEGG R04536; MetaNetX MNXR94953

14. FabH, EC 2.3.1.180
   Acetyl-CoA + Malonyl-acyl-carrierprotein- → CoA + CO2 + Acetoacetyl-ACP  (cytosol)
   Genes: CTL0495
   Rhea 12081, 12083; KEGG R10707; MetaNetX MNXR100913

15. Decanoyl-[acyl-carrier protein]:malonyl-[acyl-carrier-protein] C-acyltransferase (decarboxylating), EC 2.3.1.86, 2.3.1.180, 2.3.1.179, 2.3.1.41, 2.3.1.85
   Decanoyl-ACP + Malonyl-acyl-carrierprotein- → CO2 + 3-oxododecanoyl-acp + ACP  (cytosol)
   Genes: CTL0139
   KEGG R04963; MetaNetX MNXR109254

16. (3R)-3-Hydroxydodecanoyl-[acyl-carrier-protein]:NADP+ oxidoreductase, EC 1.1.1.100, 2.3.1.86, 2.3.1.85
   NADP + D-3-Hydroxydodecanoyl-[acp] ⇌ NADPH + 3-oxododecanoyl-acp  (cytosol)
   Genes: CTL0493
   KEGG R04964; MetaNetX MNXR94942, MNXR122850

17. dodecanoyl-[acyl-carrier-protein]:malonyl-[acyl-carrier-protein] C-acyltransferase (decarboxylating), EC 2.3.1.86, 2.3.1.180, 2.3.1.179, 2.3.1.41, 2.3.1.85
   Dodecanoyl-ACP + Malonyl-acyl-carrierprotein- → CO2 + 3-oxotetradecanoyl-acp + ACP  (cytosol)
   Genes: CTL0139
   KEGG R04726; MetaNetX MNXR109082

18. (3R)-3-Hydroxytetradecanoyl-[acyl-carrier-protein]:NADP+ oxidoreductase, EC 1.1.1.100, 2.3.1.86, 2.3.1.85
   NADP + HMA ⇌ NADPH + 3-oxotetradecanoyl-acp  (cytosol)
   Genes: CTL0493
   KEGG R04566; MetaNetX MNXR94944

19. Tetradecanoyl-[acyl-carrier protein]:malonyl-[acyl-carrier-protein] C-acyltransferase (decarboxylating), EC 2.3.1.86, 2.3.1.180, 2.3.1.179, 2.3.1.41, 2.3.1.85
   Myristoyl-ACP + Malonyl-acyl-carrierprotein- → CO2 + 3-oxohexadecanoyl-acp + ACP  (cytosol)
   Genes: CTL0139
   KEGG R04968; MetaNetX MNXR109257

20. (3R)-3-Hydroxypalmitoyl-[acyl-carrier-protein]:NADP+ oxidoreductase, EC 1.1.1.100, 2.3.1.86, 2.3.1.85
   NADP + R-3-hydroxypalmitoyl-acyl-carrierprotein- ⇌ NADPH + 3-oxohexadecanoyl-acp  (cytosol)
   Genes: CTL0493
   KEGG R04543; MetaNetX MNXR94946

21. biotin-carboxyl-carrier-protein:carbon-dioxide ligase (ADP-forming), EC 6.3.4.14
   ATP + H2CO3 + Holo-[carboxylase] → ADP + Phosphate + H+ + Carboxybiotin-carboxyl-carrier protein  (cytosol)
   Genes: CTL0383 and CTL0382
   Rhea 13504; KEGG R04385; MetaNetX MNXR96330

22. (3R)-3-Hydroxybutanoyl-[acyl-carrier-protein] hydro-lyase, EC 4.2.1.58
   (R)-3-Hydroxybutanoyl-[acyl-carrier protein] ⇌ H2O + But-2-enoyl-[acyl-carrier protein]  (cytosol)
   Genes: CTL0803
   KEGG R04428; MetaNetX MNXR94886

23. Butyryl-[acyl-carrier protein]:malonyl-CoA C-acyltransferase(decarboxylating, oxoacyl- and enoyl-reducing), EC 2.3.1.86, 1.3.1.9
   NADH + 2 H+ + But-2-enoyl-[acyl-carrier protein] → NAD + Butyryl-ACP  (cytosol)
   Genes: CTL0363
   KEGG R04429; MetaNetX MNXR108883

24. Decanoyl-[acyl-carrier protein]:malonyl-CoA C-acyltransferase(decarboxylating, oxoacyl- and enoyl-reducing), EC 2.3.1.86, 1.3.1.9
   NADH + 2 H+ + (2E)-Decenoyl-[acp] → NAD + Decanoyl-ACP  (cytosol)
   Genes: CTL0363
   KEGG R04961; MetaNetX MNXR109252

25. (3R)-3-Hydroxybutanoyl-[acyl-carrier-protein] hydro-lyase, EC 2.3.1.86, 2.3.1.85, 4.2.1.58, 4.2.1.59
   D-3-Hydroxyhexanoyl-[acp] ⇌ H2O + (2E)-Hexenoyl-[acp]  (cytosol)
   Genes: CTL0803
   KEGG R04954; MetaNetX MNXR94887, MNXR122848

26. Hexanoyl-[acyl-carrier protein]:malonyl-CoA C-acyltransferase(decarboxylating, oxoacyl- and enoyl-reducing), EC 2.3.1.86, 1.3.1.9
   NADH + H+ + (2E)-Hexenoyl-[acp] → NAD + Hexanoyl-ACP  (cytosol)
   Genes: CTL0363
   KEGG R04955; MetaNetX MNXR109246

27. (3R)-3-Hydroxybutanoyl-[acyl-carrier-protein] hydro-lyase, EC 2.3.1.86, 4.2.1.58, 4.2.1.59, 4.2.1.60, 2.3.1.85, 4.2.1.61
   D-3-Hydroxydodecanoyl-[acp] ⇌ H2O + (2E)-Dodecenoyl-[acp]  (cytosol)
   Genes: CTL0803
   KEGG R04965; MetaNetX MNXR122851, MNXR94877

28. Dodecanoyl-[acyl-carrier protein]:malonyl-CoA C-acyltransferase(decarboxylating, oxoacyl- and enoyl-reducing), EC 2.3.1.86, 1.3.1.9
   NADH + 2 H+ + (2E)-Dodecenoyl-[acp] → NAD + Dodecanoyl-ACP  (cytosol)
   Genes: CTL0363
   KEGG R04724; MetaNetX MNXR109080

29. Acetyl-CoA:carbon-dioxide ligase (ADP-forming), EC 6.4.1.2
   ATP + Acetyl-CoA + H2CO3 → ADP + Phosphate + H+ + Malonyl-CoA  (cytosol)
   Genes: CTL0550 or CTL0522
   Rhea 11311, 11309; KEGG R00742; MetaNetX MNXR95219

30. Tetradecanoyl-[acyl-carrier protein]:malonyl-CoA C-acyltransferase(decarboxylating, oxoacyl- and enoyl-reducing), EC 2.3.1.86, 1.3.1.9
   NADH + 2 H+ + (2E)-Tetradecenoyl-[acp] → NAD + Myristoyl-ACP  (cytosol)
   Genes: CTL0363
   KEGG R04966; MetaNetX MNXR109255

31. (3R)-3-Hydroxypalmitoyl-[acyl-carrier-protein] hydro-lyase, EC 4.2.1.61, 2.3.1.86, 2.3.1.85
   R-3-hydroxypalmitoyl-acyl-carrierprotein- ⇌ H2O + (2E)-Hexadecenoyl-[acp]  (cytosol)
   Genes: CTL0803
   KEGG R04544; MetaNetX MNXR94881

32. Hexadecanoyl-[acyl-carrier protein]:malonyl-CoA C-acyltransferase(decarboxylating, oxoacyl- and enoyl-reducing), EC 2.3.1.86, 1.3.1.9
   NADH + H+ + (2E)-Hexadecenoyl-[acp] → NAD + hexadecanoyl-acp  (cytosol)
   Genes: CTL0363
   KEGG R04969; MetaNetX MNXR109258

Subsystem: Fatty acid biosynthesis